Beta-alanine metabolism in Saccharomyces cerevisiae S288C
Subsystem of The Consensus Genome-Scale Metabolic Model of Yeast (hongzhonglu/digital_cell_course), a genome-scale metabolic model of Saccharomyces cerevisiae S288C. It holds 4 reactions and 3 genes.

reaction | equation | compartment | EC | gene rule | PMID
r_0172: aldehyde dehydrogenase (3-aminopropanal, NAD) | 3-aminopropanal + H2O + NAD -> beta-alanine + 2 H+ + NADH | cytoplasm | 1.2.1.3 | HFD1 or ALD3 or ALD2 | 12586697
r_4572: beta-alanine:2-oxoglutarate aminotransferase | 2-oxoglutarate + beta-alanine <-> L-glutamate + 3-oxopropanoate | cytoplasm | 2.6.1.19, 2.6.1.55 | - | -
r_4573: 3-Oxopropanoate:NAD+ oxidoreductase (decarboxylating, CoA-acetylating) | CoA + NAD + 3-oxopropanoate -> acetyl-CoA + CO2 + NADH | cytoplasm | 1.2.1.-, 1.2.1.18, 1.2.1.27 | - | -
r_4574: 3-Oxopropanoate:NADP+ oxidoreductase (decarboxylating, CoA-acetylating) | CoA + NADP(+) + 3-oxopropanoate -> acetyl-CoA + CO2 + NADPH | cytoplasm | 1.2.1.-, 1.2.1.18 | - | -

Genes: HFD1, ALD3, ALD2